One subsystem of Path2Models BMID000000141828, a genome-scale metabolic model of Dehalococcoides sp. (strain GT): 1 reaction and 1 gene.
The model assigns no subsystems; reactions are grouped by the KEGG pathway of their KEGG reaction, so a group may be only a fragment of its pathway. Arrows are two-way because the pipeline did not curate directions.

reaction | equation | compartment | EC | gene rule | PMID
R05551 | H2O + acrylamide <-> acrylate + NH4(+) | intracellular | 3.5.1.4, 3.5.1.49 | MetaCyc_GHAK_1108_MONOMER | -

Subsystem: Styrene degradation